Pyruvate metabolism in Escherichia coli MP021561 2
Subsystem of AGORA2 Escherichia coli MP021561 2, a genome-scale metabolic model of Escherichia coli MP021561 2, version 2.01. It holds 32 reactions and 65 genes.

reaction | equation | compartment | EC | gene rule | PMID
3SCITMCOAHL: L-Citramalyl-CoA hydro-lyase | (3S)-citramalyl-CoA(5-) ⇌ H2O + itaconyl-CoA(5-) | cytosol | - | ECMP0215612_RS22505 | -
AACGLYDH: aldehyde dehydrogenase (aminoacetaldehyde, nad[c]) | Aminoacetaldehyde + H2O + NAD+ ⇌ Glycine + 2 H+ + NADH | cytosol | 1.2.1.3 | WP_000183978.1 or WP_001752886.1 or WP_000153502.1 or WP_000115937.1 | -
ACTNR: (R)-Acetoin racemase | (R)-Acetoin ⇌ (S)-Acetoin | cytosol | - | ECMP0215612_RS20735 or WP_000816280.1 | -
AKGS: 2-Oxogluterate synthase | CO2 + NADH + Succinyl-CoA → 2-Oxoglutarate + CoA + NAD+ | cytosol | 1.2.4.2, 1.8.1.4, 2.3.1.61 | ECMP0215612_RS05940 or ECMP0215612_RS05945 | -
ALCD19: alcohol dehydrogenase (glycerol) | D-Glyceraldehyde + H+ + NADH ⇌ Glycerol + NAD+ | cytosol | 1.1.1.1 | ECMP0215612_RS04045 or ECMP0215612_RS10135 or ECMP0215612_RS21855 or ECMP0215612_RS01340 or ECMP0215612_RS09005 or WP_001058802.1 | -
DHAPT: Dihydroxyacetone phosphotransferase | glycerone + Phosphoenolpyruvate → Dihydroxyacetone phosphate + Pyruvate | cytosol | 2.7.1.121 | ECMP0215612_RS08780 or ECMP0215612_RS08780 or ECMP0215612_RS08780 or ECMP0215612_RS08785 or ECMP0215612_RS08780 or ECMP0215612_RS08790 | -
MGSA: Methylglyoxal Synthase | Dihydroxyacetone phosphate → methylglyoxal + phosphate | cytosol | 4.2.3.3 | ECMP0215612_RS07685 or WP_000424181.1 | -
LGTHL: Lactoylglutathione Lyase | Reduced glutathione + methylglyoxal → (R)-S-lactoylglutathionate(1-) | cytosol | 4.4.1.5 | ECMP0215612_RS10935 or WP_001237796.1 | -
GLYOX: Hydroxyacylglutathione Hydrolase | H2O + (R)-S-lactoylglutathionate(1-) → Reduced glutathione + H+ + D-lactate | cytosol | 3.1.2.6 | ECMP0215612_RS03085 or WP_001052715.1 | -
D_LACD: D-Lactate dehydrogenase irreversible | 2 Ferricytochrome c + D-lactate → 2 Ferrocytochrome C + 2 H+ + Pyruvate | cytosol | 1.1.2.4, 1.1.2.5 | ECMP0215612_RS13940 or WP_000097369.1 or ECMP0215612_RS09595 | -
HOHPL: 4-hydroxy-2-oxohexanoate pyruvate-lyase (propanal-forming) | Propanal + Pyruvate ⇌ 4-Hydroxy-2-oxohexanoate | cytosol | - | ECMP0215612_RS04180 or WP_001013499.1 | -
LDH_D: D-Lactate Dehydrogenase | D-lactate + NAD+ ⇌ H+ + NADH + Pyruvate | cytosol | 1.1.1.28 | (ECMP0215612_RS13940 or WP_000097369.1 or ECMP0215612_RS09595) or (WP_000097369.1 or ECMP0215612_RS13940 or ECMP0215612_RS09595) | -
PFL: pyruvate formate lyase | CoA + Pyruvate → Acetyl-CoA + Formate | cytosol | 2.3.1.54 | (ECMP0215612_RS23870 or ECMP0215612_RS06735 or ECMP0215612_RS19335) or (ECMP0215612_RS23875 or ECMP0215612_RS06740 or ECMP0215612_RS07140) | -
ACALD: acetaldehyde dehydrogenase (acetylating) | Acetaldehyde + CoA + NAD+ ⇌ Acetyl-CoA + H+ + NADH | cytosol | 1.2.1.10 | ECMP0215612_RS09005 or ECMP0215612_RS15460 or WP_000044314.1 | -
ACCOACL: Acetyl-CoA:carbon-dioxide ligase (ADP-forming) | Acetyl-CoA + Carboxybiotin-carboxyl-carrier protein → Holocarboxylase (biotin covalent bound to Lys residue of apoC) + Malonyl-CoA | cytosol | 6.4.1.2 | ECMP0215612_RS02885 and ECMP0215612_RS14880 | -
POR4: Pyruvate-flavodoxin oxidoreductase (EC 1.2.7.-) | Acetyl-CoA + CO2 + Reduced ferredoxin ⇌ CoA + Oxidized ferredoxin + H+ + Pyruvate | cytosol | 1.2.7.1 | ECMP0215612_RS09580 | -
POX: pyruvate oxidase | H2O + Pyruvate + Ubiquinone-8 → Acetate + CO2 + Ubiquinol-8 | cytosol | 1.2.2.2 | ECMP0215612_RS06980 | -
ACKr: acetate kinase | Acetate + ATP ⇌ Acetyl phosphate + ADP | cytosol | 2.7.2.1 | (ECMP0215612_RS19340 or ECMP0215612_RS14780 or WP_000095707.1) or (ECMP0215612_RS19340 or WP_001295545.1) | -
ACYP_2: acylphosphatase (2) | Acetyl phosphate + H2O → Acetate + H+ + phosphate | cytosol | 3.6.1.7 | ECMP0215612_RS07715 | -
PPIACPT: Pyrophosphate:acetate phosphotransferase | Acetate + Diphosphate → Acetyl phosphate + phosphate | cytosol | - | WP_000855384.1 or WP_000038005.1 or ECMP0215612_RS05010 or ECMP0215612_RS04035 or WP_000661619.1 | -
PTAr: phosphotransacetylase | Acetyl-CoA + phosphate ⇌ Acetyl phosphate + CoA | cytosol | 2.3.1.8 | WP_001752856.1 or ECMP0215612_RS14785 or WP_001752888.1 | -
PYROX: pyruvate oxidase | H+ + O2 + phosphate + Pyruvate → Acetyl phosphate + CO2 + Hydrogen peroxide | cytosol | 1.2.3.3 | WP_001752355.1 | -
FHL: Formate-hydrogen lyase | Formate + H+ → CO2 + Hydrogen | cytosol | 1.2.1.2, 1.12.1.2 | - | -
LDH_D2: D-lactate dehydrogenase | D-lactate + Ubiquinone-8 → Pyruvate + Ubiquinol-8 | cytosol | 1.1.2.4 | ECMP0215612_RS13940 or WP_000097369.1 or ECMP0215612_RS09595 | -
LCADi: Lactaldehyde Dehydrogenase | H2O + (S)-lactaldehyde + NAD+ → 2 H+ + L-lactate + NADH | cytosol | 1.2.1.22 | ECMP0215612_RS21850 or ECMP0215612_RS09745 | -
LACL: S lactate acetaldehyde lyase formate forming | L-lactate → Acetaldehyde + Formate | cytosol | - | ECMP0215612_RS01845 | -
L_LACD: L-Lactate dehydrogenase, irreversible | 2 Ferricytochrome c + L-lactate → 2 Ferrocytochrome C + 2 H+ + Pyruvate | cytosol | - | ECMP0215612_RS21960 | -
L_LACD2: L-Lactate dehydrogenase (ubiquinone) | L-lactate + Ubiquinone-8 → Pyruvate + Ubiquinol-8 | cytosol | 1.1.2.3 | ECMP0215612_RS21960 | -
L_LACD3: L-Lactate dehydrogenase (menaquinone) | L-lactate + Menaquinone 8 → Menaquinol 8 + Pyruvate | cytosol | 1.1.2.3 | ECMP0215612_RS21960 | -
LCAR2: Lactaldehyde reductase (glycolaldehyde) | glycolaldehyde + H+ + NADH ⇌ 1,2-Ethanediol + NAD+ | cytosol | - | WP_000013588.1 or ECMP0215612_RS17740 | -
ME2: Malic Enzyme (NADP) | L-malate + NADP+ → CO2 + NADPH + Pyruvate | cytosol | 1.1.1.40 | ECMP0215612_RS15500 or WP_000342644.1 | -
PPC: phosphoenolpyruvate carboxylase | CO2 + H2O + Phosphoenolpyruvate → H+ + Oxaloacetate + phosphate | cytosol | 4.1.1.31 | ECMP0215612_RS23895 or WP_001005579.1 | -